Generated by homology with MetaCyc database (JunGeng/Microbiota-D3): pentose phosphate pathway (partial)
Organism: Streptococcus salivarius
3 reactions and 2 genes.

reaction | equation | compartment | EC | gene rule | PMID
RIBULP3EPIM-RXN: ribulose-phosphate 3-epimerase;ribulose phosphate 3-epimerase;pentose-5-phosphate 3-epimerase | D-ribulose 5-phosphate ⇌ D-xylulose 5-phosphate | system | 5.1.3.1 | WP_002884311.1 | -
2TRANSKETO-RXN: transketolase;D-fructose 6-phosphate:D-glyceraldehyde-3-phosphate glycolaldehydetransferase | D-erythrose 4-phosphate + D-xylulose 5-phosphate ⇌ beta-D-fructofuranose 6-phosphate + D-glyceraldehyde 3-phosphate | system | 2.2.1.1 | WP_038675476.1 | -
1TRANSKETO-RXN: transketolase;sedoheptulose-7-phosphate:D-glyceraldehyde-3-phosphate glycoaldehyde transferase | Sedoheptulose7-phosphate + D-glyceraldehyde 3-phosphate ⇌ ribose-5-phosphate + D-xylulose 5-phosphate | system | 2.2.1.1 | WP_038675476.1 | -